Cardiolipin Biosynthesis CL(14:1(9Z)/14:1(11Z)/16:1(11Z)/18:1(9Z)) (PW010430)

Organism: Saccharomyces cerevisiae S288C
Source: YMDB

Reactions of these enzymes among the pathway's metabolites
1. PA(14:1(9Z)/14:1(11Z)) + Hydrogen Ion + Cytidine triphosphate => Pyrophosphate + CDP-DG(14:1(9Z)/14:1(11Z)); enzyme: Phosphatidate cytidylyltransferase (CDS1), Phosphatidate cytidylyltransferase, mitochondrial (TAM41)
2. CDP-DG(14:1(9Z)/14:1(11Z)) + Glycerol 3-phosphate => PGP(16:0/16:0) + Hydrogen Ion + Cytidine monophosphate; enzyme: CDP-diacylglycerol--glycerol-3-phosphate 3-phosphatidyltransferase (PGS1)
3. PGP(16:0/16:0) + water => phosphate + PG(16:0/16:0); enzyme: Phosphatidylglycerophosphatase GEP4, mitochondrial (GEP4)
4. PG(16:0/16:0) + CDP-DG(16:1(11Z)/18:1(9Z)) => Cytidine monophosphate + Hydrogen Ion + CL(14:1(9Z)/14:1(11Z)/16:1(11Z)/18:1(9Z)); enzyme: Cardiolipin synthase (CRD1)
5. CL(14:1(9Z)/14:1(11Z)/16:1(11Z)/18:1(9Z)) => 1-MLCL(0:0/16:0/16:0/16:0); enzyme: Cld1p (N1P9W4)
6. 2-MLCL(16:0/16:0/16:0/0:0) => CL(14:1(9Z)/14:1(11Z)/16:1(11Z)/18:1(9Z)); enzyme: Taz1p (N1NWI7)

Proteins
Probable 1-acyl-sn-glycerol-3-phosphate acyltransferase (SLC1, YDL052C, P33333); Glycerol-3-phosphate O-acyltransferase 1 (GPT1, YBL011W, P32784); Glycerol-3-phosphate O-acyltransferase 2 (GPT2, YKR067W, P36148); Lysophospholipid acyltransferase (ALE1, YOR175C, Q08548); CDP-diacylglycerol--glycerol-3-phosphate 3-phosphatidyltransferase (PGS1, YCL004W, P25578); Phosphatidate cytidylyltransferase (CDS1, YBR029C, P38221); Cardiolipin synthase (CRD1, YDL142C, Q07560); Lipase 5 (TGL5, YOR081C, Q12043); Lipase 4 (TGL4, YKR089C, P36165); Phosphatidylglycerophosphatase GEP4, mitochondrial (GEP4, YHR100C, P38812); Taz1p (N1NWI7); Cld1p (N1P9W4); Mitochondrial distribution and morphology protein 35 (MDM35, YKL053C-A, O60200); Mitochondrial distribution and morphology protein 10 (MDM10, YAL010C, P18409); Maintenance of mitochondrial morphology protein 1 (MMM1, YLL006W, P41800); Mitochondrial distribution and morphology protein 34 (MDM34, YGL219C, P53083); Phosphatidate cytidylyltransferase, mitochondrial (TAM41, YGR046W, P53230); Protein UPS1, mitochondrial (UPS1, YLR193C, Q05776); Lysophosphatidic acid:oleoyl-CoA acyltransferase 1 (LOA1, YPR139C, Q06508); Mitochondrial distribution and morphology protein 12 (MDM12, YOL009C, Q92328)

Metabolites
Coenzyme A; Glycerol 3-phosphate; Pyrophosphate; LPA(16:0/0:0); Cytidine triphosphate; Palmityl-CoA; Dihydroxyacetone phosphate; Cytidine monophosphate; NADPH; NADP; hexadec-2-enoyl-CoA; palmitoyl-CoA; hydron; water; phosphate; PA(16:0/16:1(9Z)); CL(14:1(9Z)/14:1(11Z)/16:1(11Z)/18:1(9Z)); 1-MLCL(0:0/16:0/16:0/16:0); 2-MLCL(16:0/16:0/16:0/0:0); CDP-DG(14:1(9Z)/14:1(11Z)); CDP-DG(16:1(11Z)/18:1(9Z)); PA(14:1(9Z)/14:1(11Z)); PGP(16:0/16:0); PG(16:0/16:0); Glycerone phosphate